The Consensus Genome-Scale Metabolic Model of Yeast (hongzhonglu/digital_cell_course): Pyrimidine metabolism
Organism: Saccharomyces cerevisiae S288C
50 reactions and 24 genes.

1. carbamoyl-phosphate synthase (glutamine-hydrolysing) (r_0250), EC 2.1.3.2, 6.3.5.5
   2 ATP + bicarbonate + H2O + L-glutamine => 2 ADP + carbamoyl phosphate + 2 H+ + L-glutamate + phosphate  (cytoplasm)
   Genes: URA2 [YJL130C] and CPA2 [YJR109C] and CPA1 [YOR303W]
   KEGG R00575; MetaNetX MNXR96485

2. aspartate carbamoyltransferase (r_0214), EC 2.1.3.2, 6.3.5.5
   carbamoyl phosphate + L-aspartate => H+ + N-carbamoyl-L-aspartate + phosphate  (cytoplasm)
   Genes: URA2 [YJL130C]
   KEGG R01397; MetaNetX MNXR96080

3. dihydroorotase (r_0349), EC 3.5.2.3
   (S)-dihydroorotate + H2O <=> H+ + N-carbamoyl-L-aspartate  (cytoplasm)
   Genes: URA4 [YLR420W]
   Evidence: PMID 2897615
   KEGG R01993; MetaNetX MNXR97428

4. dCMP deaminase (r_0326), EC 3.5.4.12
   dCMP + H+ + H2O <=> ammonium + dUMP  (cytoplasm)
   Genes: DCD1 [YHR144C]
   KEGG R01663; MetaNetX MNXR97185

5. thymidylate synthase (r_1045), EC 2.1.1.45
   5,10-methylenetetrahydrofolate + dUMP => dihydrofolic acid + dTMP  (cytoplasm)
   Genes: CDC21 [YOR074C]
   KEGG R02101; MetaNetX MNXR104889

6. 5'-nucleotidase (dTMP) (r_1617)
   dTMP + H2O => phosphate + thymidine  (cytoplasm)
   Genes: YGK1 [YGL101W] or YBR242W
   KEGG R01569; MetaNetX MNXR102035

7. thymidine kinase (ATP:thymidine) (r_2074)
   ATP + thymidine => ADP + dTMP + H+  (cytoplasm)
   KEGG R01567; MetaNetX MNXR104885

8. uridylate kinase (dUMP) (r_1079), EC 2.7.4.14
   ATP + dUMP => ADP + dUDP  (cytoplasm)
   Genes: URA6 [YKL024C]
   KEGG R02098; MetaNetX MNXR105160

9. nucleoside diphosphate kinase (r_0803), EC 2.7.4.6
   ATP + dUDP <=> ADP + dUTP  (cytoplasm)
   Genes: YNK1 [YKL067W]
   KEGG R02331; MetaNetX MNXR101938

10. 5'-nucleotidase (dUMP) (r_1618)
   dUMP + H2O => 2'-deoxyuridine + phosphate  (cytoplasm)
   KEGG R02102; MetaNetX MNXR102028

11. deoxyuridine kinase (ATP:deoxyuridine) (r_1734)
   2'-deoxyuridine + ATP => ADP + dUMP + H+  (cytoplasm)
   KEGG R02099; MetaNetX MNXR97817

12. dihydoorotic acid dehydrogenase (r_0453), EC 1.3.98.1
   (S)-dihydroorotate + fumarate => orotate + succinate  (cytoplasm)
   Genes: URA1 [YKL216W]
   Evidence: PMID 1409592
   KEGG R01867; MetaNetX MNXR97425

13. orotate phosphoribosyltransferase (r_0820), EC 2.4.2.10
   diphosphate + orotidine 5'-(dihydrogen phosphate) <=> orotate + PRPP  (cytoplasm)
   Genes: URA5 [YML106W] or URA10 [YMR271C]
   KEGG R01870; MetaNetX MNXR102231

14. nucleoside diphosphatase (r_0791), EC 3.6.1.42
   H2O + UDP => H+ + phosphate + UMP  (Golgi)
   Genes: GDA1 [YEL042W]
   KEGG R00155; MetaNetX MNXR101931

15. nucleoside diphosphate kinase (r_0799), EC 2.7.4.6
   ATP + dTDP => ADP + dTTP  (cytoplasm)
   Genes: YNK1 [YKL067W]
   KEGG R02093; MetaNetX MNXR101937

16. nucleoside-diphosphate kinase (ATP:UDP) (r_0811), EC 2.7.4.6
   ATP + UDP => ADP + UTP  (cytoplasm)
   Genes: YNK1 [YKL067W]
   KEGG R00156; MetaNetX MNXR101935

17. CTP synthase (NH3) (r_0307), EC 6.3.4.2
   ammonium + ATP + UTP => ADP + CTP + 2 H+ + phosphate  (cytoplasm)
   Genes: URA7 [YBL039C] or URA8 [YJR103W]
   KEGG R00571; MetaNetX MNXR96944

18. ribonucleoside-triphosphate reductase (CTP) (r_0971)
   CTP + H+ + TRX1 => dCTP + H2O + TRX1 disulphide  (cytoplasm)
   Genes: TRX2 [YGR209C]
   KEGG R02022; MetaNetX MNXR104076
   Note: alternative MetaNetX ID MNXR137378 (PR #220) | model.S(601,742) curated (PR #222)

19. ribonucleoside-triphosphate reductase (UTP) (r_0973)
   H+ + UTP + TRX1 => dUTP + H2O + TRX1 disulphide  (cytoplasm)
   Genes: TRX2 [YGR209C]
   KEGG R02023; MetaNetX MNXR104079
   Note: alternative MetaNetX ID MNXR137379 (PR #220) | model.S(601,744) curated (PR #222)

20. orotidine-5'-phosphate decarboxylase (r_0821), EC 4.1.1.23
   H+ + orotidine 5'-(dihydrogen phosphate) => CO2 + UMP  (cytoplasm)
   Genes: URA3 [YEL021W]
   KEGG R00965; MetaNetX MNXR102190

21. UMP kinase (r_1072), EC 2.7.4.14
   ATP + UMP => ADP + UDP  (cytoplasm)
   Genes: URA6 [YKL024C]
   KEGG R00158; MetaNetX MNXR105118

22. ribonucleotide reductase (r_0977), EC 1.17.4.1
   CDP + H+ + TRX1 => dCDP + H2O + TRX1 disulphide  (nucleus)
   Genes: RNR1 [YER070W] or RNR4 [YGR180C] or RNR3 [YIL066C] or RNR2 [YJL026W]
   KEGG R02024; MetaNetX MNXR104064
   Note: alternative MetaNetX ID MNXR137339 (PR #220) | model.S(607,748) curated (PR #222)

23. UMP kinase (r_1073), EC 2.7.4.14
   ATP + UMP => ADP + UDP  (nucleus)
   Genes: URA6 [YKL024C]
   KEGG R00158; MetaNetX MNXR105118

24. uridylate kinase (dUMP) (r_1080), EC 2.7.4.14
   ATP + dUMP => ADP + dUDP  (nucleus)
   Genes: URA6 [YKL024C]
   KEGG R02098; MetaNetX MNXR105160

25. 5'-nucleotidase (dCMP) (r_1615)
   dCMP + H2O => deoxycytidine + phosphate  (cytoplasm)
   Genes: YGK1 [YGL101W] or YBR242W
   KEGG R01664; MetaNetX MNXR102033

26. deoxycytidine deaminase (r_0329), EC 3.5.4.5
   deoxycytidine + H+ + H2O => 2'-deoxyuridine + ammonium  (cytoplasm)
   Genes: CDD1 [YLR245C]
   KEGG R02485; MetaNetX MNXR97207

27. CMP nucleosidase (r_1690)
   CMP + H2O => cytosine + ribose-5-phosphate  (cytoplasm)
   MetaNetX MNXR96804

28. cytosine deaminase (r_0318), EC 3.5.4.1
   cytosine + H+ + H2O => ammonium + uracil  (cytoplasm)
   Genes: FCY1 [YPR062W]
   KEGG R00974; MetaNetX MNXR96927

29. pyrimidine-nucleoside phosphorylase (uracil) (r_2031)
   phosphate + uridine <=> alpha-D-ribose 1-phosphate(2-) + uracil  (cytoplasm)
   KEGG R01876; MetaNetX MNXR103377

30. cytidylate kinase (CMP) (r_1703)
   ATP + CMP => ADP + CDP  (cytoplasm)
   Genes: URA6 [YKL024C]
   KEGG R00512; MetaNetX MNXR97047

31. nucleoside diphosphate kinase (r_0795), EC 2.7.4.6
   ATP + CDP => ADP + CTP  (cytoplasm)
   Genes: YNK1 [YKL067W]
   KEGG R00570; MetaNetX MNXR101936

32. ribonucleotide reductase (r_0976), EC 1.17.4.1
   CDP + H+ + TRX1 => dCDP + H2O + TRX1 disulphide  (cytoplasm)
   Genes: RNR1 [YER070W] or RNR4 [YGR180C] or RNR3 [YIL066C] or RNR2 [YJL026W]
   KEGG R02024; MetaNetX MNXR104064
   Note: alternative MetaNetX ID MNXR137339 (PR #220) | model.S(601,747) curated (PR #222)

33. nucleoside diphosphate kinase (r_0797), EC 2.7.4.6
   ATP + dCDP => ADP + dCTP  (cytoplasm)
   Genes: YNK1 [YKL067W]
   KEGG R02326; MetaNetX MNXR101939

34. cytidylate kinase (dCMP) (r_1704)
   ATP + dCMP <=> ADP + dCDP  (cytoplasm)
   Genes: URA6 [YKL024C]
   KEGG R01665; MetaNetX MNXR97053

35. alkaline phosphatase (r_4357), EC 3.1.3.-
   H2O + uridine 2'-phosphate => phosphate + uridine  (cytoplasm)
   MetaNetX MNXR118730
   Note: added after the Biolog update (PR #149); rhea:37355;uridine 2'-phosphate_P Source

36. Uridine 3'-monophosphate phosphohydrolase (r_4359), EC 3.1.3.6
   H2O + 3'-UMP => phosphate + uridine  (cytoplasm)
   KEGG R01877; MetaNetX MNXR94932
   Note: added after the Biolog update (PR #149); rhea:27890;3'-UMP_P Source

37. alkaline phosphatase (r_4370), EC 3.1.3.-
   H2O + cytidine 2'-phosphate => cytidine + phosphate  (cytoplasm)
   MetaNetX MNXR118731
   Note: added after the Biolog update (PR #149); rhea:37351;cytidine 2'-phosphate_P Source

38. cytidine deaminase (r_0314), EC 3.5.4.5
   cytidine + H+ + H2O => ammonium + uridine  (cytoplasm)
   Genes: CDD1 [YLR245C]
   KEGG R01878; MetaNetX MNXR97039

39. deoxynucleotide 3'-phosphatase (r_4413), EC 3.1.3.34
   H2O + thymidine 3'-monophosphate => phosphate + thymidine  (cytoplasm)
   MetaNetX MNXR118741
   Note: added after the Biolog update (PR #149); rhea:37247;thymidine 3'-monophosphate_P Source

40. nucleotide-specific phosphatase (thymidine 5'-monophosphate) (r_4436)
   H2O + thymidine 5'-monophosphate => phosphate + thymidine  (cytoplasm)
   Note: added after the Biolog update (PR #149); thymidine 5'-monophosphate_P Source

41. 5-methylcytosine deaminase (r_4764), EC 3.5.4.1
   H+ + H2O + 5-methylcytosine => ammonium + thymine  (cytoplasm)
   Genes: FCY1 [YPR062W]
   Rhea 30759; KEGG R01411; MetaNetX MNXR101425
   Note: New rxns from databases curation (PR #304)

42. nucleoside diphosphate kinase (r_4770), EC 2.7.4.6
   ATP + CDP => ADP + CTP  (mitochondrion)
   Genes: YNK1 [YKL067W]
   KEGG R00139; MetaNetX MNXR106405
   Note: New rxns from databases curation (PR #304)

43. nucleoside diphosphate kinase (r_4771), EC 2.7.4.6
   ATP + dADP => ADP + dATP  (mitochondrion)
   Genes: YNK1 [YKL067W]
   KEGG R00139; MetaNetX MNXR106405
   Note: New rxns from databases curation (PR #304)

44. nucleoside diphosphate kinase (r_4772), EC 2.7.4.6
   ATP + dCDP => ADP + dCTP  (mitochondrion)
   Genes: YNK1 [YKL067W]
   KEGG R00139; MetaNetX MNXR106405
   Note: New rxns from databases curation (PR #304)

45. nucleoside diphosphate kinase (r_4773), EC 2.7.4.6
   ATP + dGDP => ADP + dGTP  (mitochondrion)
   Genes: YNK1 [YKL067W]
   KEGG R00139; MetaNetX MNXR106405
   Note: New rxns from databases curation (PR #304)

46. nucleoside diphosphate kinase (r_4774), EC 2.7.4.6
   ATP + dTDP => ADP + dTTP  (mitochondrion)
   Genes: YNK1 [YKL067W]
   KEGG R00139; MetaNetX MNXR106405
   Note: New rxns from databases curation (PR #304)

47. nucleoside diphosphate kinase (r_4775), EC 2.7.4.6
   ATP + GDP => ADP + GTP  (mitochondrion)
   Genes: YNK1 [YKL067W]
   KEGG R00139; MetaNetX MNXR106405
   Note: New rxns from databases curation (PR #304)

48. nucleoside diphosphate kinase (r_4776), EC 2.7.4.6
   ATP + IDP => ADP + ITP  (mitochondrion)
   Genes: YNK1 [YKL067W]
   KEGG R00139; MetaNetX MNXR106405
   Note: New rxns from databases curation (PR #304)

49. nucleoside diphosphate kinase (r_4777), EC 2.7.4.6
   ATP + dIDP <=> ADP + dITP  (mitochondrion)
   Genes: YNK1 [YKL067W]
   KEGG R00139; MetaNetX MNXR106405
   Note: New rxns from databases curation (PR #304)

50. nucleoside diphosphate kinase (r_4778), EC 2.7.4.6
   ATP + dUDP <=> ADP + dUTP  (mitochondrion)
   Genes: YNK1 [YKL067W]
   KEGG R00139; MetaNetX MNXR106405
   Note: New rxns from databases curation (PR #304)

Genes: URA2, CPA2, CPA1, URA7, URA8, CDD1, FCY1, DCD1, URA4, URA1, GDA1, YNK1, URA5, URA10, URA3, TRX2, RNR1, RNR4, RNR3, RNR2, CDC21, URA6, YGK1, YBR242W